Sulfur metabolism in Dermacoccus nishinomiyaensis
Subsystem of Dermacoccus_nishinomiyaensis (opencobra/cobratoolbox), a genome-scale metabolic model of Dermacoccus nishinomiyaensis. It holds 6 reactions and 11 genes.

reaction | equation | compartment | EC | gene rule | PMID
SADT2: Sulfate adenyltransferase | H2O + ATP + GTP + sulfate => phosphate + Diphosphate + GDP + 5'-adenylyl sulfate(2-) | cytosol | 2.7.7.4 | g.244937.CDS.1513 and g.244937.CDS.1099 | -
TFMO2: FMN-dependent monooxygenase taurine | O2 + Reduced FMN + Taurine => H2O + H+ + Aminoacetaldehyde + Sulfite + FMN | cytosol | - | g.244937.CDS.1132 | -
FXXRDO: Sulfite reductase (ferredoxin) | 3 H2O + Hydrogen sulfide + 3 Oxidized ferredoxin <=> 2 H+ + Sulfite + 3 Reduced ferredoxin | cytosol | - | g.244937.CDS.1258 | -
TSULST: Thiosulfate thiol sulfurtransferase | thiosulfate(2-) + 2 Reduced glutathione <=> Hydrogen sulfide + Sulfite + Oxidized glutathione | cytosol | - | g.244937.CDS.1594 or g.244937.CDS.1196 or g.244937.CDS.2229 | -
PAAMOR: AMP,sulfite:thioredoxin-disulfide oxidoreductase(adenosine-5'-phosphosulfate-forming) | H2O + (2R,3S,4R,5R)-5-(6-amino-9H-purin-9-yl)-4-hydroxy-2-({[(sulfonatooxy)phosphinato]oxy}methyl)oxolan-3-yl phosphate + Reduced thioredoxin => 2 H+ + phosphate + AMP + Oxidized thioredoxin + Sulfite | cytosol | - | g.244937.CDS.1414 and g.244937.CDS.1414 | -
TRDRr: Thioredoxin reductase (EC 1.8.1.9) | H+ + NADPH + Oxidized thioredoxin <=> NADP+ + Reduced thioredoxin | cytosol | - | g.244937.CDS.723 or g.244937.CDS.1648 or g.244937.CDS.759 | -